reactive oxygen species degradation in an organism or community that the file does not name
Subsystem of Core_model_1_0_0_alpha (Subasree514/Flux_Simulations), a genome-scale metabolic model of an organism or community that the file does not name. It holds 3 reactions.

reaction | equation | compartment | EC | gene rule | PMID
CATAL_RXN_x: CATAL-RXN:Catalase | 2 HYDROGEN-PEROXIDE -> 2 H2O + OXYGEN-MOLECULE | peroxisome | 1.11.1.6 | - | -
SUPEROX_DISMUT_RXN_c: SUPEROX-DISMUT-RXN:Superoxide dismutase | 2 SUPER-OXIDE + 2 H+ -> HYDROGEN-PEROXIDE + OXYGEN-MOLECULE | cytoplasm | 1.15.1.1 | - | -
SUPEROX_DISMUT_RXN_p: SUPEROX-DISMUT-RXN:Superoxide dismutase | 2 H+ + 2 SUPER-OXIDE -> OXYGEN-MOLECULE + HYDROGEN-PEROXIDE | plastid | 1.15.1.1 | - | -